Vibrio_cholerae_O1_biovar_eltor_str._N16961_SEED_model (yw595/SEED): Coenzyme B12 biosynthesis
Organism: Vibrio cholerae O1 biovar El Tor str. N16961
6 reactions and 3 genes.

1. adenosylcobyric acid:(R)-1-aminopropan-2-ol ligase (ADP-forming) (rxn05054), EC 6.3.1.10
   ATP + 1-Aminopropan-2-ol + Adenosylcobyric acid ⇌ ADP + Phosphate + H+ + Adenosyl cobinamide  (cytosol)
   Genes: peg.2351

2. Adenosyl cobinamide kinase (rxn03536), EC 2.7.1.156
   ATP + Adenosyl cobinamide ⇌ ADP + H+ + Adenosyl cobinamide phosphate  (cytosol)
   Genes: peg.1225

3. adenosylcobyric acid:(R)-1-aminopropan-2-yl phosphate ligase (rxn04384), EC 6.3.1.10
   ATP + (R)-1-Aminopropan-2-yl phosphate + Adenosylcobyric acid ⇌ ADP + Phosphate + 2 H+ + Adenosyl cobinamide phosphate  (cytosol)
   Genes: peg.2351

4. rxn04413, EC 2.7.1.156
   GTP + Adenosyl cobinamide ⇌ GDP + H+ + Adenosyl cobinamide phosphate  (cytosol)
   Genes: peg.1225

5. ATP:cobinamide Cobeta-adenosyltransferase (rxn05029), EC 2.5.1.17
   ATP + Cobinamide ⇌ Triphosphate + Adenosyl cobinamide  (cytosol)
   Genes: peg.1026

6. cob(I)alamin adenosyltransferase (rxn08194), EC 2.5.1.17
   ATP + Cbl ⇌ Calomide + Triphosphate  (cytosol)
   Genes: peg.1026